L_acidophilus_NCFM (cumbof/muODE): palmitoleate biosynthesis III (cyanobacteria)
Organism: an organism or community that the file does not name
17 reactions.

1. Acyl-CoA:2-acyl-sn-glycerol-3-phosphate O-acyltransferase, EC 2.3.1.51
   Acyl-CoA + 2-Acyl-sn-glycerol 3-phosphate → H+ + CoA + 1,2-diacyl-sn-glycerol 3-phosphate  (cytosol)

2. 1-tetradecanoyl-sn-glycerol 3-phosphate O-acyltransferase (n-C12:0), EC 2.3.1.51
   H+ + Dodecanoyl-ACP + 1-dodecanoyl-sn-glycerol 3-phosphate → ACP + 1,2-didodecanoyl-sn-glycerol 3-phosphate  (cytosol)

3. 1-tetradecanoyl-sn-glycerol 3-phosphate O-acyltransferase (n-C14:0), EC 2.3.1.51
   H+ + Myristoyl-ACP + 1-tetradecanoyl-sn-glycerol 3-phosphate ⇌ ACP + 1,2-ditetradecanoyl-sn-glycerol 3-phosphate  (cytosol)

4. 1-tetradec-7-enoyl-sn-glycerol 3-phosphate O-acyltransferase (n-C14:1), EC 2.3.1.51
   Tetradecenoyl-ACP + 1-tetradec-7-enoyl-sn-glycerol 3-phosphate → ACP + 1,2-ditetradec-7-enoyl-sn-glycerol 3-phosphate  (cytosol)

5. 1-hexadecanoyl-sn-glycerol 3-phosphate O-acyltransferase (n-C16:0), EC 2.3.1.51
   Palmitoyl-ACP + 1-hexadecanoyl-sn-glycerol 3-phosphate → ACP + 1,2-dihexadecanoyl-sn-glycerol 3-phosphate  (cytosol)

6. 1-hexadec-7-enoyl-sn-glycerol 3-phosphate O-acyltransferase (n-C16:1), EC 2.3.1.51
   Hexadecenoyl-ACP + 1-hexadec-9-enoyl-sn-glycerol 3-phosphate → ACP + 1,2-dihexadec-9-enoyl-sn-glycerol 3-phosphate  (cytosol)

7. 1-octadecanoyl-sn-glycerol 3-phosphate O-acyltransferase (n-C18:0), EC 2.3.1.51
   H+ + Octadecanoyl-ACP + 1-octadecanoyl-sn-glycerol 3-phosphate → ACP + 1,2-dioctadecanoyl-sn-glycerol 3-phosphate  (cytosol)

8. 1-octadec-7-enoyl-sn-glycerol 3-phosphate O-acyltransferase (n-C18:1), EC 2.3.1.51
   Octadecenoyl-ACP + 1-octadec-11-enoyl-sn-glycerol 3-phosphate → ACP + 1,2-dioctadec-11-enoyl-sn-glycerol 3-phosphate  (cytosol)

9. palmitoyl-1-acylglycerol-3-phosphate O-acyltransferase, EC 2.3.1.51
   1-hexadecanoyl-sn-glycerol 3-phosphate + Palmitoyl-CoA → CoA + 1,2-dihexadecanoyl-sn-glycerol 3-phosphate  (cytosol)

10. myristoyl-1-acylglycerol-3-phosphate O-acyltransferase, EC 2.3.1.51
   H+ + Myristoyl-CoA + 1-tetradecanoyl-sn-glycerol 3-phosphate → CoA + 1,2-ditetradecanoyl-sn-glycerol 3-phosphate  (cytosol)

11. stearoyl-1-acylglycerol-3-phosphate O-acyltransferase, EC 2.3.1.51
   H+ + 1-octadecanoyl-sn-glycerol 3-phosphate + strcoa → CoA + 1,2-dioctadecanoyl-sn-glycerol 3-phosphate  (cytosol)

12. isoheptadecanoyl-1-acylglycerol-3-phosphate O-acyltransferase, EC 2.3.1.51
   fa11coa + 1-isoheptadecanoyl-sn-glycerol 3-phosphate → H+ + CoA + 1,2-diisoheptadecanoyl-sn-glycerol 3-phosphate  (cytosol)

13. anteisoheptadecanoyl-1-acylglycerol-3-phosphate O-acyltransferase, EC 2.3.1.51
   fa12coa + 1-anteisoheptadecanoyl-sn-glycerol 3-phosphate → H+ + CoA + 1,2-dianteisoheptadecanoyl-sn-glycerol 3-phosphate  (cytosol)

14. isotetradecanoyl-1-acylglycerol-3-phosphate O-acyltransferase, EC 2.3.1.51
   fa1coa + 1-isotetradecanoyl-sn-glycerol 3-phosphate → H+ + CoA + 1,2-diisotetradecanoyl-sn-glycerol 3-phosphate  (cytosol)

15. isopentadecanoyl-1-acylglycerol-3-phosphate O-acyltransferase, EC 2.3.1.51
   fa3coa + 1-isopentadecanoyl-sn-glycerol 3-phosphate → H+ + CoA + 1,2-diisopentadecanoyl-sn-glycerol 3-phosphate  (cytosol)

16. anteisopentadecanoyl-1-acylglycerol-3-phosphate O-acyltransferase, EC 2.3.1.51
   fa4coa + 1-anteisopentadecanoyl-sn-glycerol 3-phosphate → H+ + CoA + 1,2-dianteisopentadecanoyl-sn-glycerol 3-phosphate  (cytosol)

17. isohexadecanoyl-1-acylglycerol-3-phosphate O-acyltransferase, EC 2.3.1.51
   fa6coa + 1-isohexadecanoyl-sn-glycerol 3-phosphate → H+ + CoA + 1,2-diisohexadecanoyl-sn-glycerol 3-phosphate  (cytosol)